One subsystem of AGORA2 Escherichia coli 2865200, a genome-scale metabolic model of Escherichia coli 2865200, version 2.01: 4 reactions and 7 genes.

- (R)-5-Diphosphomevalonate + ATP → ADP + CO2 + Isopentenyl diphosphate + phosphate in the cytosol. Diphosphomevalonate Decarboxylase, Cytosol, encoded by WP_001464855.1. MetaNetX MNXR68753.
- Isopentenyl diphosphate ⇌ Dimethylallyl diphosphate in the cytosol. Isopentenyl-Diphosphate D-Isomerase (EC 5.3.3.2), encoded by WP_001192804.1 or EC2865200_RS10070. Rhea 23287; KEGG R01123; MetaNetX MNXR100796.
- Farnesyl diphosphate ⇌ alpha-Farnesene + Diphosphate in the cytosol. (2E,6E)-farnesyl-diphosphate diphosphate-lyase(alpha-farnesene-forming), encoded by EC2865200_RS12705 or WP_001333535.1.
- ATP + (R)-mevalonate → (R)-5-phosphonatomevalonate(3-) + ADP + H+ in the cytosol. Mevalonate Kinase (ATP) Cytosol, encoded by WP_001219320.1 or EC2865200_RS12440. MetaNetX MNXR3507.

Genes: WP_001464855.1, EC2865200_RS12705, WP_001333535.1, WP_001192804.1, EC2865200_RS10070, WP_001219320.1, EC2865200_RS12440

Subsystem: Squalene and cholesterol synthesis